A KEGG organism pathway
Organism: Serratia sp. MYb239 (Prokaryotes > Bacteria > Enterobacteria > Serratia)
The steps and any description are KEGG's general ones. This genome's genes are matched to them by orthology.

Reactions:
  L-Tyrosine => L-Tyrosyl-tRNA(Tyr). ATP + L-Tyrosine + tRNA(Tyr) <=> AMP + Diphosphate + L-Tyrosyl-tRNA(Tyr) (R02918, EC 6.1.1.1). Catalysed by tyrosyl-tRNA synthetase: CLM71_10825.
  L-Alanine => L-Alanyl-tRNA. ATP + L-Alanine + tRNA(Ala) <=> AMP + Diphosphate + L-Alanyl-tRNA (R03038, EC 6.1.1.7). Catalysed by alanyl-tRNA synthetase: CLM71_03860, CLM71_15295.
  L-Arginine => L-Arginyl-tRNA(Arg). ATP + L-Arginine + tRNA(Arg) <=> AMP + Diphosphate + L-Arginyl-tRNA(Arg) (R03646, EC 6.1.1.19). Catalysed by arginyl-tRNA synthetase: CLM71_13160.
  L-Asparagine => L-Asparaginyl-tRNA(Asn). ATP + L-Asparagine + tRNA(Asn) <=> AMP + Diphosphate + L-Asparaginyl-tRNA(Asn) (R03648, EC 6.1.1.22). Catalysed by asparaginyl-tRNA synthetase: CLM71_07960.
  L-Asparaginyl-tRNA(Asn) => L-Aspartyl-tRNA(Asn). L-Asparaginyl-tRNA(Asn) + L-Glutamate + Orthophosphate + ADP <=> L-Aspartyl-tRNA(Asn) + L-Glutamine + ATP + H2O (R04212, EC 6.3.5.6). Catalysed by aspartyl-tRNA(Asn)/glutamyl-tRNA(Gln) amidotransferase subunit A: CLM71_19075.
  L-Cysteine => L-Cysteinyl-tRNA(Cys). ATP + L-Cysteine + tRNA(Cys) <=> AMP + Diphosphate + L-Cysteinyl-tRNA(Cys) (R03650, EC 6.1.1.16). Catalysed by cysteinyl-tRNA synthetase: cysS (CLM71_05300).
  L-Glutamine => Glutaminyl-tRNA. ATP + L-Glutamine + tRNA(Gln) <=> AMP + Diphosphate + Glutaminyl-tRNA (R03652, EC 6.1.1.18). Catalysed by glutaminyl-tRNA synthetase: CLM71_05600.
  Glutaminyl-tRNA => L-Glutamyl-tRNA(Gln). Glutaminyl-tRNA + L-Glutamate + Orthophosphate + ADP <=> L-Glutamyl-tRNA(Gln) + L-Glutamine + ATP + H2O (R03905, EC 6.3.5.7). Catalysed by aspartyl-tRNA(Asn)/glutamyl-tRNA(Gln) amidotransferase subunit A: CLM71_19075.
  Glycine => Glycyl-tRNA(Gly). ATP + Glycine + tRNA(Gly) <=> AMP + Diphosphate + Glycyl-tRNA(Gly) (R03654, EC 6.1.1.14). Catalysed by glycyl-tRNA synthetase alpha chain: glyQ (CLM71_00145); glycyl-tRNA synthetase beta chain: CLM71_00150.
  L-Histidine => L-Histidyl-tRNA(His). ATP + L-Histidine + tRNA(His) <=> AMP + Diphosphate + L-Histidyl-tRNA(His) (R03655, EC 6.1.1.21). Catalysed by histidyl-tRNA synthetase: CLM71_17795.
  L-Isoleucine => L-Isoleucyl-tRNA(Ile). ATP + L-Isoleucine + tRNA(Ile) <=> AMP + Diphosphate + L-Isoleucyl-tRNA(Ile) (R03656, EC 6.1.1.5). Catalysed by isoleucyl-tRNA synthetase: CLM71_03155.
  L-Leucine => L-Leucyl-tRNA. ATP + L-Leucine + tRNA(Leu) <=> AMP + Diphosphate + L-Leucyl-tRNA (R03657, EC 6.1.1.4). Catalysed by leucyl-tRNA synthetase: leuS (CLM71_05445).
  L-Lysine => L-Lysyl-tRNA. ATP + L-Lysine + tRNA(Lys) <=> AMP + Diphosphate + L-Lysyl-tRNA (R03658, EC 6.1.1.6). Catalysed by lysyl-tRNA synthetase, class II: lysS (CLM71_19010).
  L-Methionine => L-Methionyl-tRNA. ATP + L-Methionine + tRNA(Met) <=> AMP + Diphosphate + L-Methionyl-tRNA (R03659, EC 6.1.1.10). Catalysed by methionyl-tRNA synthetase: metG (CLM71_07215).
  L-Methionyl-tRNA + 10-Formyltetrahydrofolate <=> Tetrahydrofolate + N-Formylmethionyl-tRNA (R03940, EC 2.1.2.9). Catalysed by methionyl-tRNA formyltransferase: CLM71_21790.
  L-Phenylalanine => L-Phenylalanyl-tRNA(Phe). ATP + L-Phenylalanine + tRNA(Phe) <=> AMP + Diphosphate + L-Phenylalanyl-tRNA(Phe) (R03660, EC 6.1.1.20). Catalysed by phenylalanyl-tRNA synthetase alpha chain: CLM71_09795; phenylalanyl-tRNA synthetase beta chain: CLM71_09800.
  L-Proline => L-Prolyl-tRNA(Pro). ATP + L-Proline + tRNA(Pro) <=> AMP + Diphosphate + L-Prolyl-tRNA(Pro) (R03661, EC 6.1.1.15). Catalysed by prolyl-tRNA synthetase: proS (CLM71_18380).
  L-Serine => L-Seryl-tRNA(Ser). ATP + L-Serine + tRNA(Ser) <=> AMP + Diphosphate + L-Seryl-tRNA(Ser) (R03662, EC 6.1.1.11). Catalysed by seryl-tRNA synthetase: CLM71_07795.
  L-Threonine => L-Threonyl-tRNA(Thr). ATP + L-Threonine + tRNA(Thr) <=> AMP + Diphosphate + L-Threonyl-tRNA(Thr) (R03663, EC 6.1.1.3). Catalysed by threonyl-tRNA synthetase: CLM71_09770.
  L-Tryptophan => L-Tryptophanyl-tRNA(Trp). ATP + L-Tryptophan + tRNA(Trp) <=> AMP + Diphosphate + L-Tryptophanyl-tRNA(Trp) (R03664, EC 6.1.1.2). Catalysed by tryptophanyl-tRNA synthetase: trpS (CLM71_06800), trpS (CLM71_22220).
  L-Valine => L-Valyl-tRNA(Val). ATP + L-Valine + tRNA(Val) <=> AMP + Diphosphate + L-Valyl-tRNA(Val) (R03665, EC 6.1.1.9). Catalysed by valyl-tRNA synthetase: CLM71_02320.
  L-Aspartate => L-Aspartyl-tRNA(Asp). tRNA(Asp) + L-Aspartate + ATP <=> L-Aspartyl-tRNA(Asp) + Diphosphate + AMP (R05577, EC 6.1.1.12). Catalysed by aspartyl-tRNA synthetase: aspS (CLM71_13105).
  L-Glutamate => L-Glutamyl-tRNA(Glu). tRNA(Glu) + L-Glutamate + ATP <=> L-Glutamyl-tRNA(Glu) + Diphosphate + AMP (R05578, EC 6.1.1.17). Catalysed by glutamyl-tRNA synthetase: CLM71_16905.
  L-Serine => L-Seryl-tRNA(Sec). ATP + L-Serine + tRNA(Sec) <=> AMP + Diphosphate + L-Seryl-tRNA(Sec) (R08218, EC 6.1.1.11). Catalysed by seryl-tRNA synthetase: CLM71_07795.
  L-Seryl-tRNA(Sec) => L-Selenocysteinyl-tRNA(Sec). L-Seryl-tRNA(Sec) + Selenophosphoric acid <=> L-Selenocysteinyl-tRNA(Sec) + Orthophosphate (R08219, EC 2.9.1.1). Catalysed by L-seryl-tRNA(Ser) seleniumtransferase: CLM71_00235, CLM71_21165.

Other genes on the map:
  CLM71_16900: tRNA-Ala [K14218]
  CLM71_16895: tRNA-Ala [K14218]
  CLM71_01305: tRNA-Ala [K14218]
  CLM71_18335: tRNA-Ala [K14218]
  CLM71_22845: tRNA-Ala [K14218]
  CLM71_03875: tRNA-Arg [K14219]
  CLM71_05325: tRNA-Arg [K14219]
  CLM71_00775: tRNA-Arg [K14219]
  CLM71_16800: tRNA-Arg [K14219]
  CLM71_03880: tRNA-Arg [K14219]
  CLM71_03885: tRNA-Arg [K14219]
  CLM71_15065: tRNA-Asn [K14220]
  CLM71_15090: tRNA-Asn [K14220]
  CLM71_15360: tRNA-Asn [K14220]
  CLM71_15720: tRNA-Asn [K14220]
  CLM71_04135: tRNA-Asp [K14221]
  CLM71_04255: tRNA-Asp [K14221]
  CLM71_22830: tRNA-Asp [K14221]
  CLM71_08535: tRNA-Cys [K14222]
  CLM71_05535: tRNA-Gln [K14223]
  CLM71_05545: tRNA-Gln [K14223]
  CLM71_05550: tRNA-Gln [K14223]
  CLM71_01485: tRNA-Glu [K14224]
  CLM71_04120: tRNA-Glu [K14224]
  CLM71_21745: tRNA-Glu [K14224]
  CLM71_23485: tRNA-Glu [K14224]
  CLM71_19005: tRNA-Gly [K14225]
  CLM71_01675: tRNA-Gly [K14225]
  CLM71_01350: tRNA-Gly [K14225]
  CLM71_01680: tRNA-Gly [K14225]
  CLM71_01685: tRNA-Gly [K14225]
  CLM71_08530: tRNA-Gly [K14225]
  CLM71_00780: tRNA-His [K14226]
  CLM71_01300: tRNA-Ile [K14227]
  CLM71_18340: tRNA-Ile [K14227]
  CLM71_22850: tRNA-Ile [K14227]
  CLM71_05555: tRNA-Leu [K14228]
  CLM71_08540: tRNA-Leu [K14228]
  CLM71_02020: tRNA-Leu [K14228]
  CLM71_02435: tRNA-Leu [K14228]
  CLM71_00785: tRNA-Leu [K14228]
  CLM71_02875: tRNA-Leu [K14228]
  CLM71_02880: tRNA-Leu [K14228]
  CLM71_02885: tRNA-Leu [K14228]
  CLM71_05845: tRNA-Lys [K14229]
  CLM71_05855: tRNA-Lys [K14229]
  CLM71_05865: tRNA-Lys [K14229]
  CLM71_16925: tRNA-Lys [K14229]
  CLM71_05560: tRNA-Met [K14230]
  CLM71_02025: tRNA-Met [K14230]
  CLM71_05540: tRNA-Met [K14230]
  CLM71_18635: tRNA-Met [K14230]
  CLM71_18640: tRNA-Met [K14230]
  CLM71_18645: tRNA-Met [K14230]
  CLM71_20680: tRNA-Met [K14230]
  CLM71_01555: tRNA-Phe [K14231]
  CLM71_19750: tRNA-Phe [K14231]
  CLM71_15995: tRNA-Pro [K14232]
  CLM71_00585: tRNA-Pro [K14232]
  CLM71_00790: tRNA-Pro [K14232]
  CLM71_03870: tRNA-Ser [K14233]
  CLM71_13225: tRNA-Ser [K14233]
  CLM71_08145: tRNA-Ser [K14233]
  CLM71_16145: tRNA-Ser [K14233]
  CLM71_13240: tRNA-Ser [K14233]
  CLM71_01355: tRNA-Thr [K14234]
  CLM71_21730: tRNA-Thr [K14234]
  CLM71_04455: tRNA-Thr [K14234]
  CLM71_01340: tRNA-Thr [K14234]
  CLM71_16020: tRNA-Thr [K14234]
  CLM71_22825: tRNA-Trp [K14235]
  CLM71_01345: tRNA-Tyr [K14236]
  CLM71_12790: tRNA-Tyr [K14236]
  CLM71_12795: tRNA-Tyr [K14236]
  CLM71_10660: tRNA-Val [K14237]
  CLM71_05850: tRNA-Val [K14237]
  CLM71_16910: tRNA-Val [K14237]
  CLM71_16915: tRNA-Val [K14237]
  CLM71_16920: tRNA-Val [K14237]
  CLM71_10665: tRNA-Val [K14237]
  CLM71_10670: tRNA-Val [K14237]
  CLM71_00420: tRNA-Sec [K14238]

Compounds on the reference map, across all species:
L-Glutamate; Glycine; L-Alanine; L-Lysine; L-Aspartate; L-Arginine; L-Glutamine; L-Serine; L-Methionine; L-Tryptophan; L-Phenylalanine; L-Tyrosine; L-Cysteine; Tetrahydrofolate; L-Leucine; L-Histidine; L-Proline; L-Asparagine; L-Valine; L-Threonine; 10-Formyltetrahydrofolate; L-Isoleucine; L-Alanyl-tRNA; O-Phospho-L-serine; L-Lysyl-tRNA; L-Leucyl-tRNA; L-Arginyl-tRNA(Arg); Glutaminyl-tRNA; Glycyl-tRNA(Gly); L-Methionyl-tRNA; L-Seryl-tRNA(Ser); L-Valyl-tRNA(Val); L-Prolyl-tRNA(Pro); L-Tyrosyl-tRNA(Tyr); L-Aspartyl-tRNA(Asp); L-Glutamyl-tRNA(Glu); L-Histidyl-tRNA(His); L-Threonyl-tRNA(Thr); L-Cysteinyl-tRNA(Cys); L-Isoleucyl-tRNA(Ile); N-Formylmethionyl-tRNA; L-Asparaginyl-tRNA(Asn); L-Phenylalanyl-tRNA(Phe); L-Tryptophanyl-tRNA(Trp); L-Glutamyl-tRNA(Gln); L-Aspartyl-tRNA(Asn); L-Seryl-tRNA(Sec); L-Selenocysteinyl-tRNA(Sec); L-Pyrrolysine; O-Phosphoseryl-tRNA(Sec); O-Phosphoseryl-tRNA(Cys); L-Pyrrolysyl-tRNA(Pyl)

This pathway is Aminoacyl-tRNA biosynthesis - Serratia sp. MYb239.
KEGG pathway serm00970
Class: Genetic Information Processing > Translation

Related pathways:
  Alanine, aspartate and glutamate metabolism; Glycine, serine and threonine metabolism; Cysteine and methionine metabolism; Valine, leucine and isoleucine biosynthesis; Lysine biosynthesis; Arginine and proline metabolism; Histidine metabolism; Tryptophan metabolism; Phenylalanine, tyrosine and tryptophan biosynthesis
